Selenocompound metabolism in Campylobacter gracilis
Subsystem of 824.5 (emmamglass/Bacterial_Pathogens_GENRE_Database), a genome-scale metabolic model of Campylobacter gracilis. It holds 9 reactions and 21 genes.
The model file names no subsystems; reactions are grouped by the subsystem or pathway that their identifiers have in BiGG, VMH, KEGG or MetaCyc, so a group may be only a fragment of its pathway.
Gene identifiers with a prefix, such as cgra:CGRAC_0039, appear to be sequence matches in KEGG and can belong to other species.

- Selenocystathionine + H2O <-> Selenohomocysteine + NH3 + Pyruvate in the cytosol. Selenocystathionine L-homocysteine-lyase (deaminating) (EC 4.4.1.8), encoded by cgra:CGRAC_0039 or cgra:CGRAC_1824.
- 5-Methyltetrahydropteroyltri-L-glutamate + Selenohomocysteine <-> Tetrahydropteroyltri-L-glutamate + Selenomethionine in the cytosol. 5-methyltetrahydropteroyltri-L-glutamate:L-selenohomocysteine Se-methyltransferase (EC 2.1.1.13, 2.1.1.14), encoded by cgra:CGRAC_1890.
- Selenomethionine + ATP + 2 H+ + tRNA(Met) <-> Selenomethionyl-tRNA(Met) + PPi + AMP in the cytosol. Selenomethionine:tRNAMet ligase (AMP-forming) (EC 6.1.1.10), encoded by cgra:CGRAC_1026 or btm:MC28_G192.
- Selenate + ATP <-> Adenylylselenate + PPi in the cytosol. ATP:selenate adenylyltransferase (EC 2.7.7.4), encoded by ckl:CKL_1795 or pmob:HG718_01310 or bra:BRADO1063 or rpe:RPE_1761 or lse:F1C12_08755 or kre:GWK63_08770 or ccoi:YSU_00810 or cgra:CGRAC_1795.
- Selenite + 3 NADPH + 4 H+ <-> 3 H2O + 3 NADP + Selenide in the cytosol. Hydrogen selenide:NADP+ oxidoreductase (EC 1.8.1.-, 1.8.1.9), encoded by rop:ROP_71870 or cgra:CGRAC_0344 or cgra:CGRAC_0786 or bgf:BC1003_4683 or tpr:Tpau_2496.
- Selenide + H2O + ATP <-> Selenophosphate + Phosphate + AMP + H+ in the cytosol. Selenide,Water Dikinase (EC 2.7.9.3), encoded by cgra:CGRAC_0521.
- Selenophosphate + L-Seryl-tRNA(Sec) <-> L-Selenocysteinyl-tRNA(Sec) + Phosphate + 2 H+ in the cytosol. Selenocysteine synthase (EC 2.9.1.1), encoded by cgra:CGRAC_1906.
- Selenocysteine + AH2 <-> L-Alanine + Selenide + A in the cytosol. CHLREDRAFT_179884 aminotransferase-like protein [SP:A8JGE3_CHLRE] (EC 4.4.1.16), encoded by rmr:Rmar_2656.
- Methylselenic acid + 2 NADPH + 3 H+ <-> Methaneselenol + 2 H2O + 2 NADP in the cytosol. methaneselenol:NADP+ oxidoreductase (EC 1.8.1.9), encoded by rop:ROP_71870 or cgra:CGRAC_0344 or cgra:CGRAC_0786 or bgf:BC1003_4683 or tpr:Tpau_2496.